Fatty acid biosynthesis in Intestinibacter bartlettii DSM 16795
Subsystem of . (ModelSEED/MicrobiomeNotebooks), a genome-scale metabolic model of Intestinibacter bartlettii DSM 16795. It holds 33 reactions and 11 genes.
The model file names no subsystems; reactions are grouped by the subsystem or pathway that their identifiers have in BiGG, VMH, KEGG or MetaCyc, so a group may be only a fragment of its pathway.

1. (3R)-3-Hydroxybutanoyl-[acyl-carrier-protein] hydro-lyase, EC 2.3.1.85, 2.3.1.86, 4.2.1.58
   (R)-3-Hydroxyoctanoyl-[acyl-carrier protein] ⇌ H2O + (2E)-Octenoyl-[acp]  (cytosol)
   Genes: ABMLLK_10400

2. Octanoyl-[acyl-carrier protein]:malonyl-CoA C-acyltransferase(decarboxylating, oxoacyl- and enoyl-reducing), EC 1.3.1.9, 2.3.1.86
   NADH + H+ + (2E)-Octenoyl-[acp] → NAD + Octanoyl-ACP  (cytosol)
   Genes: ABMLLK_10425

3. Octanoyl-[acyl-carrier protein]:malonyl-[acyl-carrier-protein] C-acyltransferase (decarboxylating), EC 2.3.1.179, 2.3.1.180, 2.3.1.41
   Octanoyl-ACP + Malonyl-acyl-carrierprotein- → CO2 + 3-oxodecanoyl-acp + ACP  (cytosol)
   Genes: ABMLLK_10435 or ABMLLK_10410

4. (3R)-3-Hydroxydecanoyl-[acyl-carrier-protein]:NADP+ oxidoreductase, EC 1.1.1.100, 2.3.1.85, 2.3.1.86
   NADP + (R)-3-Hydroxydecanoyl-[acyl-carrier protein] ⇌ NADPH + H+ + 3-oxodecanoyl-acp  (cytosol)
   Genes: ABMLLK_10415 or ABMLLK_10415 or ABMLLK_07215

5. [Acyl-carrier-protein] acetyltransferase
   CoA + H+ + hexadecanoyl-acp ⇌ Palmitoyl-CoA + ACP  (cytosol)
   Genes: ABMLLK_10420

6. Malonyl-CoA:[acyl-carrier-protein] S-malonyltransferase, EC 2.3.1.39, 2.3.1.85, 2.3.1.86
   H+ + Malonyl-CoA + ACP ⇌ CoA + Malonyl-acyl-carrierprotein-  (cytosol)
   Genes: ABMLLK_10420 and (ABMLLK_09760 or ABMLLK_10430)

7. butyryl-[acyl-carrier protein]:malonyl-[acyl-carrier-protein] C-acyltransferase (decarboxylating), EC 2.3.1.179, 2.3.1.180, 2.3.1.41
   Butyryl-ACP + Malonyl-acyl-carrierprotein- → CO2 + 3-Oxohexanoyl-[acp] + ACP  (cytosol)
   Genes: ABMLLK_10435 or ABMLLK_10410

8. (3R)-3-Hydroxyhexanoyl-[acyl-carrier-protein]:NADP+ oxidoreductase, EC 1.1.1.100, 2.3.1.85, 2.3.1.86
   NADP + D-3-Hydroxyhexanoyl-[acp] ⇌ NADPH + 3-Oxohexanoyl-[acp]  (cytosol)
   Genes: ABMLLK_10415 or ABMLLK_10415 or ABMLLK_07215

9. acetyl-CoA:[acyl-carrier-protein] S-acetyltransferase, EC 2.3.1.179, 2.3.1.180, 2.3.1.38
   Acetyl-CoA + ACP ⇌ CoA + Acetyl-ACP  (cytosol)
   Genes: ABMLLK_09760 or ABMLLK_10430

10. Acyl-[acyl-carrier-protein]:malonyl-[acyl-carrier-protein] C-acyltransferase (decarboxylating), EC 2.3.1.179, 2.3.1.180, 2.3.1.41
   Malonyl-acyl-carrierprotein- + Acetyl-ACP → CO2 + Acetoacetyl-ACP + ACP  (cytosol)
   Genes: ABMLLK_10435 or ABMLLK_10410

11. (3R)-3-Hydroxybutanoyl-[acyl-carrier protein]:NADP+ oxidoreductase, EC 1.1.1.100, 2.3.1.85, 2.3.1.86
   NADP + (R)-3-Hydroxybutanoyl-[acyl-carrier protein] ⇌ NADPH + Acetoacetyl-ACP  (cytosol)
   Genes: ABMLLK_10415 or ABMLLK_10415 or ABMLLK_07215

12. hexanoyl-[acyl-carrier protein]:malonyl-[acyl-carrier-protein] C-acyltransferase (decarboxylating), EC 2.3.1.179, 2.3.1.180, 2.3.1.41
   H+ + Hexanoyl-ACP + Malonyl-acyl-carrierprotein- → CO2 + 3-oxooctanoyl-acp + ACP  (cytosol)
   Genes: ABMLLK_10435 or ABMLLK_10410

13. (3R)-3-Hydroxyoctanoyl-[acyl-carrier-protein]:NADP+ oxidoreductase, EC 1.1.1.100, 2.3.1.85, 2.3.1.86
   NADP + (R)-3-Hydroxyoctanoyl-[acyl-carrier protein] ⇌ NADPH + H+ + 3-oxooctanoyl-acp  (cytosol)
   Genes: ABMLLK_10415 or ABMLLK_10415 or ABMLLK_07215

14. FabH, EC 2.3.1.180
   Acetyl-CoA + Malonyl-acyl-carrierprotein- → CoA + CO2 + Acetoacetyl-ACP  (cytosol)
   Genes: ABMLLK_10435

15. Decanoyl-[acyl-carrier protein]:malonyl-[acyl-carrier-protein] C-acyltransferase (decarboxylating), EC 2.3.1.179, 2.3.1.180, 2.3.1.41
   Decanoyl-ACP + Malonyl-acyl-carrierprotein- → CO2 + 3-oxododecanoyl-acp + ACP  (cytosol)
   Genes: ABMLLK_10435 or ABMLLK_10410

16. (3R)-3-Hydroxydodecanoyl-[acyl-carrier-protein]:NADP+ oxidoreductase, EC 1.1.1.100, 2.3.1.85, 2.3.1.86
   NADP + D-3-Hydroxydodecanoyl-[acp] ⇌ NADPH + 3-oxododecanoyl-acp  (cytosol)
   Genes: ABMLLK_10415 or ABMLLK_10415 or ABMLLK_07215

17. dodecanoyl-[acyl-carrier-protein]:malonyl-[acyl-carrier-protein] C-acyltransferase (decarboxylating), EC 2.3.1.179, 2.3.1.180, 2.3.1.41
   Dodecanoyl-ACP + Malonyl-acyl-carrierprotein- → CO2 + 3-oxotetradecanoyl-acp + ACP  (cytosol)
   Genes: ABMLLK_10435 or ABMLLK_10410

18. (3R)-3-Hydroxytetradecanoyl-[acyl-carrier-protein]:NADP+ oxidoreductase, EC 1.1.1.100, 2.3.1.85, 2.3.1.86
   NADP + HMA ⇌ NADPH + 3-oxotetradecanoyl-acp  (cytosol)
   Genes: ABMLLK_10415 or ABMLLK_10415 or ABMLLK_07215

19. Tetradecanoyl-[acyl-carrier protein]:malonyl-[acyl-carrier-protein] C-acyltransferase (decarboxylating), EC 2.3.1.179, 2.3.1.180, 2.3.1.41
   Myristoyl-ACP + Malonyl-acyl-carrierprotein- → CO2 + 3-oxohexadecanoyl-acp + ACP  (cytosol)
   Genes: ABMLLK_10435 or ABMLLK_10410

20. (3R)-3-Hydroxypalmitoyl-[acyl-carrier-protein]:NADP+ oxidoreductase, EC 1.1.1.100, 2.3.1.85, 2.3.1.86
   NADP + R-3-hydroxypalmitoyl-acyl-carrierprotein- ⇌ NADPH + 3-oxohexadecanoyl-acp  (cytosol)
   Genes: ABMLLK_10415 or ABMLLK_10415 or ABMLLK_07215

21. (3R)-3-Hydroxybutanoyl-[acyl-carrier-protein] hydro-lyase, EC 4.2.1.58
   (R)-3-Hydroxybutanoyl-[acyl-carrier protein] ⇌ H2O + But-2-enoyl-[acyl-carrier protein]  (cytosol)
   Genes: ABMLLK_10400

22. Butyryl-[acyl-carrier protein]:malonyl-CoA C-acyltransferase(decarboxylating, oxoacyl- and enoyl-reducing), EC 1.3.1.9, 2.3.1.86
   NADH + 2 H+ + But-2-enoyl-[acyl-carrier protein] → NAD + Butyryl-ACP  (cytosol)
   Genes: ABMLLK_10425

23. (3R)-3-Hydroxypalmitoyl-[acyl-carrier-protein] hydro-lyase, EC 2.3.1.85, 2.3.1.86, 4.2.1.59
   HMA ⇌ H2O + (2E)-Tetradecenoyl-[acp]  (cytosol)
   Genes: ABMLLK_10400

24. Tetradecanoyl-[acyl-carrier protein]:malonyl-CoA C-acyltransferase(decarboxylating, oxoacyl- and enoyl-reducing), EC 1.3.1.9, 2.3.1.86
   NADH + 2 H+ + (2E)-Tetradecenoyl-[acp] → NAD + Myristoyl-ACP  (cytosol)
   Genes: ABMLLK_10425

25. (3R)-3-Hydroxybutanoyl-[acyl-carrier-protein] hydro-lyase, EC 2.3.1.85, 2.3.1.86, 4.2.1.58
   D-3-Hydroxyhexanoyl-[acp] ⇌ H2O + (2E)-Hexenoyl-[acp]  (cytosol)
   Genes: ABMLLK_10400

26. Hexanoyl-[acyl-carrier protein]:malonyl-CoA C-acyltransferase(decarboxylating, oxoacyl- and enoyl-reducing), EC 1.3.1.9, 2.3.1.86
   NADH + H+ + (2E)-Hexenoyl-[acp] → NAD + Hexanoyl-ACP  (cytosol)
   Genes: ABMLLK_10425

27. (3R)-3-Hydroxybutanoyl-[acyl-carrier-protein] hydro-lyase, EC 2.3.1.85, 2.3.1.86, 4.2.1.58
   D-3-Hydroxydodecanoyl-[acp] ⇌ H2O + (2E)-Dodecenoyl-[acp]  (cytosol)
   Genes: ABMLLK_10400

28. Dodecanoyl-[acyl-carrier protein]:malonyl-CoA C-acyltransferase(decarboxylating, oxoacyl- and enoyl-reducing), EC 1.3.1.9, 2.3.1.86
   NADH + 2 H+ + (2E)-Dodecenoyl-[acp] → NAD + Dodecanoyl-ACP  (cytosol)
   Genes: ABMLLK_10425

29. Acetyl-CoA:carbon-dioxide ligase (ADP-forming), EC 6.4.1.2
   ATP + Acetyl-CoA + H2CO3 → ADP + Phosphate + H+ + Malonyl-CoA  (cytosol)
   Genes: ABMLLK_10385 or ABMLLK_10390

30. (3R)-3-Hydroxypalmitoyl-[acyl-carrier-protein] hydro-lyase, EC 2.3.1.85, 2.3.1.86, 4.2.1.61
   R-3-hydroxypalmitoyl-acyl-carrierprotein- ⇌ H2O + (2E)-Hexadecenoyl-[acp]  (cytosol)
   Genes: ABMLLK_10400

31. Hexadecanoyl-[acyl-carrier protein]:malonyl-CoA C-acyltransferase(decarboxylating, oxoacyl- and enoyl-reducing), EC 1.3.1.9, 2.3.1.86
   NADH + H+ + (2E)-Hexadecenoyl-[acp] → NAD + hexadecanoyl-acp  (cytosol)
   Genes: ABMLLK_10425

32. (3R)-3-Hydroxybutanoyl-[acyl-carrier-protein] hydro-lyase, EC 2.3.1.85, 2.3.1.86, 4.2.1.58
   (R)-3-Hydroxydecanoyl-[acyl-carrier protein] ⇌ H2O + H+ + (2E)-Decenoyl-[acp]  (cytosol)
   Genes: ABMLLK_10400

33. Decanoyl-[acyl-carrier protein]:malonyl-CoA C-acyltransferase(decarboxylating, oxoacyl- and enoyl-reducing), EC 1.3.1.9, 2.3.1.86
   NADH + 2 H+ + (2E)-Decenoyl-[acp] → NAD + Decanoyl-ACP  (cytosol)
   Genes: ABMLLK_10425

Genes: ABMLLK_10400, ABMLLK_10435, ABMLLK_10410, ABMLLK_10425, ABMLLK_10420, ABMLLK_10415, ABMLLK_07215, ABMLLK_09760, ABMLLK_10430, ABMLLK_10385, ABMLLK_10390